SRR22360819_bin.13 (ParkinsonLab/Chicken_microbiome): adenine and adenosine salvage I
Organism: an organism or community that the file does not name
4 reactions and 1 gene.

1. AMP:diphosphate phospho-D-ribosyltransferase, EC 2.4.2.8
   PRPP + Adenine => H+ + AMP + PPi  (cytosol)
   Genes: k141_14932_27848_27315
   KEGG R00190; MetaNetX MNXR95482

2. GMP:diphosphate 5-phospho-alpha-D-ribosyltransferase, EC 2.4.2.8
   PRPP + Guanine => H+ + PPi + GMP  (cytosol)
   Genes: k141_14932_27848_27315
   KEGG R01229; MetaNetX MNXR100409

3. 1-(5'-Phosphoribosyl)-5-amino-4-imidazolecarboxamide:pyrophosphate phosphoribosyltransferase, EC 2.4.2.7
   PRPP + 5-Amino-4-imidazolecarboxyamide => H+ + PPi + AICAR  (cytosol)
   KEGG R04378; MetaNetX MNXR95483

4. adenine phosphoribosyltransferase, EC 2.4.2.7
   H+ + PPi + AICAR <=> PRPP + C04051  (cytosol)
   KEGG R04378; MetaNetX MNXR95483